C5-Branched dibasic acid metabolism in Chlorobaculum parvum (strain NCIB 8327)
Subsystem of Path2Models BMID000000141912, a genome-scale metabolic model of Chlorobaculum parvum (strain NCIB 8327). It holds 5 reactions and 9 genes.
The model assigns no subsystems; reactions are grouped by the KEGG pathway of their KEGG reaction, so a group may be only a fragment of its pathway. Arrows are two-way because the pipeline did not curate directions.

reaction | equation | compartment | EC | gene rule | PMID
MNXR15483_i: R03898 | H2O + citraconate(2-) ⇌ D-erythro-3-methylmalate(2-) | intracellular | 4.2.1.35 | Cpar_0629 or Cpar_0630 | -
MNXR14719_i: (2R,3S)-3-methylmalate:NAD+ oxidoreductase | NADH(2-) + CO(2) + 2-oxobutanoate ⇌ D-erythro-3-methylmalate(2-) + NAD(+) | intracellular | 1.1.1.85, 1.1.1.n5 | Cpar_0631 | -
MNXR7636_i: (R)-2-Methylmalate hydro-lyase | H2O + citraconate(2-) ⇌ D-citramalate(2-) | intracellular | 4.2.1.35 | Cpar_0629 or Cpar_0630 | -
MNXR392_i: pyruvate:pyruvate acetaldehydetransferase (decarboxylating) | H(+) + 2 pyruvate ⇌ CO(2) + 2-acetyllactate | intracellular | 2.2.1.6, 4.1.3.18 | Cpar_0633 or Cpar_0634 or Cpar_1453 or MetaCyc_GH95_652_MONOMER | -
MNXR3139_i: Itaconate:CoA ligase (ADP-forming) | CoA + itaconate(2-) + ATP ⇌ itaconyl-CoA(5-) + ADP + phosphate | intracellular | 6.2.1.5 | Cpar_1497 or Cpar_1765 | -

Genes: Cpar_0629, Cpar_0630, Cpar_0631, Cpar_0633, Cpar_0634, Cpar_1453, MetaCyc_GH95_652_MONOMER, Cpar_1497, Cpar_1765